# Biosynthesis of secondary metabolites - Salmonella enterica subsp. enterica serovar Typhimurium D23580 (part 2 of 3)
KEGG pathway sev01110
Organism: Salmonella enterica subsp. enterica serovar Typhimurium D23580 (Prokaryotes > Bacteria > Enterobacteria > Salmonella)
Derived from the reference map by orthology, which does not show that the pathway is active here.
Only part of this genome's gene assignments is listed here.

[Pantothenate biosynthesis, valine/L-aspartate => pantothenate (module M00119, complete in this genome)]
Step 4: New starting compound: L-Aspartate <=> beta-Alanine. L-Aspartate <=> beta-Alanine + CO2 (R00489, EC 4.1.1.11). Catalysed by aspartate 1-decarboxylase: STMMW_01861.
Step 5: (R)-Pantoate + beta-Alanine <=> Pantothenate. ATP + (R)-Pantoate + beta-Alanine <=> AMP + Diphosphate + Pantothenate (R02473, EC 6.3.2.1). Catalysed by pantoate--beta-alanine ligase: STMMW_01871.

[Leucine biosynthesis, 2-oxoisovalerate => 2-oxoisocaproate (module M00432, complete in this genome)]
Step 1: 3-Methyl-2-oxobutanoic acid + Acetyl-CoA <=> alpha-Isopropylmalate. alpha-Isopropylmalate + CoA <=> Acetyl-CoA + 3-Methyl-2-oxobutanoic acid + H2O (R01213, EC 2.3.3.13). Catalysed by 2-isopropylmalate synthase: STMMW_01191.
Step 2: alpha-Isopropylmalate <=> (2R,3S)-3-Isopropylmalate. alpha-Isopropylmalate <=> 2-Isopropylmaleate + H2O (R03968, EC 4.2.1.33). Catalysed by 3-isopropylmalate/(R)-2-methylmalate dehydratase large subunit: STMMW_01171, STMMW_03991; 3-isopropylmalate/(R)-2-methylmalate dehydratase small subunit: STMMW_01161, STMMW_04001. Then: (2R,3S)-3-Isopropylmalate <=> 2-Isopropylmaleate + H2O (R04001, EC 4.2.1.33). Catalysed by 3-isopropylmalate/(R)-2-methylmalate dehydratase large subunit: STMMW_01171, STMMW_03991; 3-isopropylmalate/(R)-2-methylmalate dehydratase small subunit: STMMW_01161, STMMW_04001.
Step 3: (2R,3S)-3-Isopropylmalate => 4-Methyl-2-oxopentanoate. (2R,3S)-3-Isopropylmalate + NAD+ <=> (2S)-2-Isopropyl-3-oxosuccinate + NADH + H+ (R04426, EC 1.1.1.85). Catalysed by 3-isopropylmalate dehydrogenase: STMMW_01181. Then: 4-Methyl-2-oxopentanoate + CO2 <=> (2S)-2-Isopropyl-3-oxosuccinate (R01652). Non-enzymatic.

[dTDP-L-Rha biosynthesis, Glc-1P => dTDP-L-Rha (module M00793, complete in this genome)]
Step 1: D-Glucose 1-phosphate <=> dTDP-glucose. dTTP + D-Glucose 1-phosphate <=> Diphosphate + dTDP-glucose (R02328, EC 2.7.7.24). Catalysed by glucose-1-phosphate thymidylyltransferase: STMMW_21261.
Step 2: dTDP-glucose <=> dTDP-4-oxo-6-deoxy-D-glucose. dTDP-glucose <=> dTDP-4-oxo-6-deoxy-D-glucose + H2O (R06513, EC 4.2.1.46). Catalysed by dTDP-glucose 4,6-dehydratase: STMMW_21281, STMMW_38971.
Step 3: dTDP-4-oxo-6-deoxy-D-glucose <=> dTDP-4-dehydro-beta-L-rhamnose (R06514, EC 5.1.3.13). Catalysed by dTDP-4-dehydrorhamnose 3,5-epimerase: STMMW_21251.
Step 4: dTDP-4-dehydro-beta-L-rhamnose <=> dTDP-L-rhamnose. dTDP-L-rhamnose + NADP+ <=> dTDP-4-dehydro-beta-L-rhamnose + NADPH + H+ (R02777, EC 1.1.1.133). Catalysed by dTDP-4-dehydrorhamnose reductase: STMMW_21271.

[Phenylalanine biosynthesis, chorismate => phenylpyruvate => phenylalanine (module M00024, complete in this genome)]
Step 1: Chorismate <=> Prephenate (R01715, EC 5.4.99.5). Catalysed by chorismate mutase: STMMW_12751; chorismate mutase / prephenate dehydratase: STMMW_26811; chorismate mutase / prephenate dehydrogenase: STMMW_26831.
Step 2: Prephenate <=> Phenylpyruvate. Prephenate <=> Phenylpyruvate + H2O + CO2 (R01373, EC 4.2.1.51). Catalysed by chorismate mutase / prephenate dehydratase: STMMW_26811.
Step 3: Phenylpyruvate <=> L-Phenylalanine. L-Phenylalanine + 2-Oxoglutarate <=> Phenylpyruvate + L-Glutamate (R00694, EC 2.6.1.1, 2.6.1.57, 2.6.1.9). Catalysed by aspartate aminotransferase: STMMW_10091; histidinol-phosphate aminotransferase: STMMW_21041; aromatic-amino-acid transaminase: STMMW_41981.

[Cysteine biosynthesis, serine => cysteine (module M00021, complete in this genome)]
Step 1: L-Serine <=> O-Acetyl-L-serine. L-Serine + Acetyl-CoA <=> O-Acetyl-L-serine + CoA (R00586, EC 2.3.1.30). Catalysed by serine O-acetyltransferase: STMMW_36871.
Step 2: O-Acetyl-L-serine + Hydrogen sulfide <=> L-Cysteine. O-Acetyl-L-serine + Hydrogen sulfide <=> L-Cysteine + Acetate (R00897, EC 2.5.1.47). Catalysed by cysteine synthase: STMMW_05291, STMMW_24491.

[C10-C20 isoprenoid biosynthesis, bacteria (module M00364, complete in this genome)]
Step 1: Dimethylallyl diphosphate + Isopentenyl diphosphate <=> Geranyl diphosphate. Dimethylallyl diphosphate + Isopentenyl diphosphate <=> Diphosphate + Geranyl diphosphate (R01658, EC 2.5.1.1). Catalysed by farnesyl diphosphate synthase: STMMW_04931.
Step 2: Geranyl diphosphate + Isopentenyl diphosphate <=> trans,trans-Farnesyl diphosphate. Geranyl diphosphate + Isopentenyl diphosphate <=> Diphosphate + trans,trans-Farnesyl diphosphate (R02003, EC 2.5.1.10). Catalysed by farnesyl diphosphate synthase: STMMW_04931.
Step 3: trans,trans-Farnesyl diphosphate + Isopentenyl diphosphate <=> Geranylgeranyl diphosphate. Reaction R02061.

[Ubiquinone biosynthesis, O2-independent, prokaryotes, chorismate (+ polyprenyl-PP) => ubiquinol (module M00989, partly present)]
Step 1: Chorismate <=> 4-Hydroxybenzoate. Reaction R01302 (STMMW_41831), as in step 1 of module M00117.
Step 2: 4-Hydroxybenzoate + all-trans-Polyprenyl diphosphate <=> 4-Hydroxy-3-polyprenylbenzoate. Reaction R05000 (STMMW_41841), as in step 2 of module M00117.
Step 3: 4-Hydroxy-3-polyprenylbenzoate <=> 2-Polyprenylphenol. Reaction R04985 (STMMW_39491, STMMW_23781, STMMW_28841), as in step 3 of module M00117.
Step 4: 2-Polyprenylphenol <=> 2-Polyprenyl-6-hydroxyphenol. 2-Polyprenylphenol + Prephenate + Acceptor <=> 2-Polyprenyl-6-hydroxyphenol + Phenylpyruvate + CO2 + Reduced acceptor (R13439, EC 1.97.1.15). Catalysed by 2-(all-trans-polyprenyl)phenol 6-hydroxylase (prephenate) UbiU: STMMW_32741; 2-(all-trans-polyprenyl)phenol 6-hydroxylase (prephenate) UbiV: STMMW_32751.
Step 5: 2-Polyprenyl-6-hydroxyphenol <=> 2-Polyprenyl-6-methoxyphenol. Reaction R08769 (STMMW_23001), as in step 5 of module M00117.
Step 6: 2-Polyprenyl-6-methoxyphenol <=> 2-Methoxy-6-all-trans-polyprenyl-1,4-benzoquinol. 2-Polyprenyl-6-methoxyphenol + Prephenate + Acceptor <=> 2-Methoxy-6-all-trans-polyprenyl-1,4-benzoquinol + Phenylpyruvate + CO2 + Reduced acceptor (R13440, EC 1.97.1.15). Catalysed by 2-(all-trans-polyprenyl)phenol 6-hydroxylase (prephenate) UbiU: STMMW_32741; 2-(all-trans-polyprenyl)phenol 6-hydroxylase (prephenate) UbiV: STMMW_32751.
Step 7: 2-Methoxy-6-all-trans-polyprenyl-1,4-benzoquinol <=> 5-Methoxy-2-methyl-3-(all-trans-polyprenyl)benzene-1,4-diol. Reaction R09737 (STMMW_39411), as in step 7 of module M00117.
Step 8: 5-Methoxy-2-methyl-3-(all-trans-polyprenyl)benzene-1,4-diol <=> 3-Demethylubiquinol. 5-Methoxy-2-methyl-3-(all-trans-polyprenyl)benzene-1,4-diol + Prephenate + Acceptor <=> 3-Demethylubiquinol + Phenylpyruvate + CO2 + Reduced acceptor (R13441, EC 1.97.1.15). Catalysed by 2-(all-trans-polyprenyl)phenol 6-hydroxylase (prephenate) UbiU: STMMW_32741; 2-(all-trans-polyprenyl)phenol 6-hydroxylase (prephenate) UbiV: STMMW_32751.
Step 9: 3-Demethylubiquinol <=> Ubiquinol. Reaction R12657 (STMMW_23001), as in step 9 of module M00117.

[Lysine biosynthesis, DAP aminotransferase pathway, aspartate => lysine (module M00527, partly present)]
Step 1: L-Aspartate <=> 4-Phospho-L-aspartate. Reaction R00480 (STMMW_41691, STMMW_00011, STMMW_40661), as in step 1 of module M00018.
Step 2: 4-Phospho-L-aspartate <=> L-Aspartate 4-semialdehyde. Reaction R02291 (STMMW_35281), as in step 2 of module M00018.
Step 3: L-Aspartate 4-semialdehyde <=> (2S,4S)-4-Hydroxy-2,3,4,5-tetrahydrodipicolinate. L-Aspartate 4-semialdehyde + Pyruvate <=> (2S,4S)-4-Hydroxy-2,3,4,5-tetrahydrodipicolinate + H2O (R10147, EC 4.3.3.7). Catalysed by 4-hydroxy-tetrahydrodipicolinate synthase: STMMW_25071.
Step 4: (2S,4S)-4-Hydroxy-2,3,4,5-tetrahydrodipicolinate <=> 2,3,4,5-Tetrahydrodipicolinate. 2,3,4,5-Tetrahydrodipicolinate + NAD+ + H2O <=> (2S,4S)-4-Hydroxy-2,3,4,5-tetrahydrodipicolinate + NADH + H+ (R04198, EC 1.17.1.8). Catalysed by 4-hydroxy-tetrahydrodipicolinate reductase: STMMW_00651. Alternatively: 2,3,4,5-Tetrahydrodipicolinate + NADP+ + H2O <=> (2S,4S)-4-Hydroxy-2,3,4,5-tetrahydrodipicolinate + NADPH + H+ (R04199, EC 1.17.1.8). Catalysed by 4-hydroxy-tetrahydrodipicolinate reductase: STMMW_00651.
Step 5: 2,3,4,5-Tetrahydrodipicolinate <=> LL-2,6-Diaminoheptanedioate. Reaction R07613.
Step 6: LL-2,6-Diaminoheptanedioate <=> meso-2,6-Diaminoheptanedioate (R02735, EC 5.1.1.7). Catalysed by diaminopimelate epimerase: STMMW_39181.
Step 7: meso-2,6-Diaminoheptanedioate <=> L-Lysine. meso-2,6-Diaminoheptanedioate <=> L-Lysine + CO2 (R00451, EC 4.1.1.20). Catalysed by diaminopimelate decarboxylase: STMMW_29751.

[Ornithine-ammonia cycle (module M00978, partly present)]
Step 1: Ammonia <=> L-Glutamine. ATP + L-Glutamate + Ammonia <=> ADP + Orthophosphate + L-Glutamine (R00253, EC 6.3.1.2). Catalysed by glutamine synthetase: STMMW_39711.
Step 2: L-Glutamine <=> Carbamoyl phosphate. 2 ATP + L-Glutamine + HCO3- + H2O <=> 2 ADP + Orthophosphate + L-Glutamate + Carbamoyl phosphate (R00575, EC 6.3.5.5). Catalysed by carbamoyl-phosphate synthase large subunit: STMMW_00691; carbamoyl-phosphate synthase small subunit: STMMW_00681.
Step 3: Carbamoyl phosphate <=> L-Citrulline. Carbamoyl phosphate + L-Ornithine <=> Orthophosphate + L-Citrulline (R01398, EC 2.1.3.3). Catalysed by ornithine carbamoyltransferase: STMMW_44101, STMMW_44151.
Step 4: L-Citrulline <=> N-(L-Arginino)succinate. ATP + L-Citrulline + L-Aspartate <=> AMP + Diphosphate + N-(L-Arginino)succinate (R01954, EC 6.3.4.5). Catalysed by argininosuccinate synthase: STMMW_32891.
Step 5: N-(L-Arginino)succinate <=> L-Arginine. N-(L-Arginino)succinate <=> Fumarate + L-Arginine (R01086, EC 4.3.2.1). Catalysed by argininosuccinate lyase: STMMW_40881.
Step 6: L-Arginine <=> CO2 + Ammonia. Reaction R13308.

[Further reactions]
  3-Oxo-OPC8-CoA <=> OPC6-CoA. OPC6-CoA + Acetyl-CoA <=> CoA + 3-Oxo-OPC8-CoA (R07891, EC 2.3.1.16). Catalysed by acetyl-CoA acyltransferase: STMMW_24111, STMMW_39521.
  3-Oxo-OPC6-CoA <=> OPC4-CoA. OPC4-CoA + Acetyl-CoA <=> CoA + 3-Oxo-OPC6-CoA (R07895, EC 2.3.1.16). Catalysed by acetyl-CoA acyltransferase: STMMW_24111, STMMW_39521.
  3-Oxo-OPC4-CoA <=> (+)-7-Isojasmonic acid CoA. (+)-7-Isojasmonic acid CoA + Acetyl-CoA <=> CoA + 3-Oxo-OPC4-CoA (R07899, EC 2.3.1.16). Catalysed by acetyl-CoA acyltransferase: STMMW_24111, STMMW_39521.
  Acetyl-CoA <=> Acetoacetyl-CoA. 2 Acetyl-CoA <=> CoA + Acetoacetyl-CoA (R00238, EC 2.3.1.16, 2.3.1.9). Catalysed by acetyl-CoA C-acetyltransferase: STMMW_29811; acetyl-CoA acyltransferase: STMMW_24111, STMMW_39521.
  trans-Anhydromevalonate 5-phosphate <=> Isopentenyl phosphate. trans-Anhydromevalonate 5-phosphate <=> Isopentenyl phosphate + CO2 (R12895, EC 4.1.1.126). Catalysed by flavin prenyltransferase: STMMW_23781, STMMW_28841.
  2-Phosphoglycolate <=> Glycolate. 2-Phosphoglycolate + H2O <=> Glycolate + Orthophosphate (R01334, EC 3.1.3.18). Catalysed by phosphoglycolate phosphatase: STMMW_34721.
  Hydrogen peroxide <=> Oxygen. 2 Hydrogen peroxide <=> Oxygen + 2 H2O (R00009, EC 1.11.1.6). Catalysed by catalase: STMMW_13251.
  Glycine <=> L-Serine. 5,10-Methylenetetrahydrofolate + Glycine + H2O <=> Tetrahydrofolate + L-Serine (R00945, EC 2.1.2.1). Catalysed by glycine hydroxymethyltransferase: STMMW_25721.
  Hydroxypyruvate <=> D-Glycerate. D-Glycerate + NAD+ <=> Hydroxypyruvate + NADH + H+ (R01388, EC 1.1.1.81). Catalysed by glyoxylate/hydroxypyruvate/2-ketogluconate reductase: STMMW_36361; glyoxylate/hydroxypyruvate reductase: STMMW_11431.
  Hydroxypyruvate <=> D-Glycerate. D-Glycerate + NADP+ <=> Hydroxypyruvate + NADPH + H+ (R01392, EC 1.1.1.79, 1.1.1.81). Catalysed by glyoxylate/hydroxypyruvate/2-ketogluconate reductase: STMMW_36361; glyoxylate/hydroxypyruvate reductase: STMMW_11431.
  Glycine <=> Ammonia. Glycine + Tetrahydrofolate + NAD+ <=> 5,10-Methylenetetrahydrofolate + Ammonia + CO2 + NADH + H+ (R01221, EC 1.4.1.27). Catalysed by glycine cleavage system P protein (glycine dehydrogenase): STMMW_30131; dihydrolipoyl dehydrogenase: STMMW_01601; glycine cleavage system T protein (aminomethyltransferase): STMMW_30151.
  D-Fructose 6-phosphate <=> D-Mannose 6-phosphate. D-Mannose 6-phosphate <=> D-Fructose 6-phosphate (R00772, EC 5.3.1.8). Catalysed by mannose-6-phosphate isomerase: STMMW_14681.
  D-Mannose 6-phosphate <=> D-Mannose 1-phosphate (R01818, EC 5.4.2.8). Catalysed by phosphomannomutase: STMMW_21141, STMMW_21351.
  D-Mannose 1-phosphate <=> GDP-mannose. GTP + D-Mannose 1-phosphate <=> Diphosphate + GDP-mannose (R00885, EC 2.7.7.13). Catalysed by mannose-1-phosphate guanylyltransferase: STMMW_21151, STMMW_21361.
  Indoleglycerol phosphate <=> Indole. Indoleglycerol phosphate <=> Indole + D-Glyceraldehyde 3-phosphate (R02340, EC 4.2.1.20). Catalysed by tryptophan synthase alpha chain: STMMW_17221; tryptophan synthase beta chain: STMMW_17211.
  L-Methionine <=> S-Adenosyl-L-methionine. Orthophosphate + Diphosphate + S-Adenosyl-L-methionine <=> ATP + L-Methionine + H2O (R00177, EC 2.5.1.6). Catalysed by S-adenosylmethionine synthetase: STMMW_30511.
  Prephenate <=> L-Arogenate. Oxaloacetate + L-Arogenate <=> L-Aspartate + Prephenate (R01731, EC 2.6.1.57). Catalysed by aromatic-amino-acid transaminase: STMMW_41981.
  L-Ornithine <=> D-Ornithine (R00672, EC 5.1.1.12). Catalysed by ornithine racemase: STMMW_23801.
  L-Arogenate <=> L-Phenylalanine. L-Arogenate <=> L-Phenylalanine + H2O + CO2 (R00691, EC 4.2.1.51). Catalysed by chorismate mutase / prephenate dehydratase: STMMW_26811.
  L-Lysine <=> Cadaverine. L-Lysine <=> Cadaverine + CO2 (R00462, EC 4.1.1.18). Catalysed by lysine decarboxylase: STMMW_02401, STMMW_25761.
  L-Glutamate + L-Cysteine => gamma-L-Glutamyl-L-cysteine. ATP + L-Glutamate + L-Cysteine <=> ADP + Orthophosphate + gamma-L-Glutamyl-L-cysteine (R00894, EC 6.3.2.2). Catalysed by glutamate---cysteine ligase: STMMW_27851.
  trans,trans-Farnesyl diphosphate <=> di-trans,poly-cis-Undecaprenyl diphosphate. trans,trans-Farnesyl diphosphate + 8 Isopentenyl diphosphate <=> di-trans,poly-cis-Undecaprenyl diphosphate + 8 Diphosphate (R06447, EC 2.5.1.31). Catalysed by undecaprenyl diphosphate synthase: STMMW_02271.
  trans,trans-Farnesyl diphosphate <=> all-trans-Octaprenyl diphosphate. trans,trans-Farnesyl diphosphate + 5 Isopentenyl diphosphate <=> all-trans-Octaprenyl diphosphate + 5 Diphosphate (R09248, EC 2.5.1.90). Catalysed by octaprenyl-diphosphate synthase: STMMW_33041.
  Acyl-carrier protein + Malonyl-CoA <=> Malonyl-[acyl-carrier protein]. Malonyl-CoA + Acyl-carrier protein <=> CoA + Malonyl-[acyl-carrier protein] (R01626, EC 2.3.1.39). Catalysed by [acyl-carrier-protein] S-malonyltransferase: STMMW_12031.
  Acetyl-CoA <=> Malonyl-CoA. ATP + Acetyl-CoA + HCO3- <=> ADP + Orthophosphate + Malonyl-CoA (R00742, EC 6.4.1.2). Catalysed by acetyl-CoA carboxylase, biotin carboxylase subunit: STMMW_33781; acetyl-CoA carboxylase carboxyl transferase subunit alpha: STMMW_02381; acetyl-CoA carboxylase carboxyl transferase subunit beta: STMMW_23881; acetyl-CoA carboxylase biotin carboxyl carrier protein: STMMW_33771.
  Acetate <=> Acetyl-CoA. ATP + Acetate + CoA <=> AMP + Diphosphate + Acetyl-CoA (R00235, EC 6.2.1.1). Catalysed by acetyl-CoA synthetase: STMMW_42261.
  Propanoyl-CoA + Acetyl-CoA <=> 2-Methylacetoacetyl-CoA. Propanoyl-CoA + Acetyl-CoA <=> CoA + 2-Methylacetoacetyl-CoA (R00927, EC 2.3.1.16). Catalysed by acetyl-CoA acyltransferase: STMMW_24111, STMMW_39521.
  cis-beta-D-Glucosyl-2-hydroxycinnamate <=> cis-2-Hydroxycinnamate. cis-beta-D-Glucosyl-2-hydroxycinnamate + H2O <=> cis-2-Hydroxycinnamate + D-Glucose (R04998, EC 3.2.1.21). Catalysed by beta-glucosidase: STMMW_21981.
  Acetaldehyde <=> Acetate. Acetaldehyde + NADP+ + H2O <=> Acetate + NADPH + H+ (R00711, EC 1.2.1.-). Catalysed by aldehyde dehydrogenase: STMMW_36681.
  Malonyl-CoA <=> Dodecanoyl-[acyl-carrier protein]. Malonyl-CoA + Acetyl-CoA <=> Dodecanoyl-[acyl-carrier protein] (R11671). Catalysed by 3-oxoacyl-[acyl-carrier protein] reductase: STMMW_12041; enoyl-[acyl-carrier protein] reductase I: STMMW_16961; [acyl-carrier-protein] S-malonyltransferase: STMMW_12031.
  L-Aspartate <=> Oxaloacetate. L-Aspartate + 2-Oxoglutarate <=> Oxaloacetate + L-Glutamate (R00355, EC 2.6.1.1). Catalysed by aspartate aminotransferase: STMMW_10091.
  Oxaloacetate <=> Phosphoenolpyruvate. ATP + Oxaloacetate <=> ADP + Phosphoenolpyruvate + CO2 (R00341, EC 4.1.1.49). Catalysed by phosphoenolpyruvate carboxykinase (ATP): STMMW_34901.
  Pyruvate <=> Phosphoenolpyruvate. ATP + Pyruvate + H2O <=> AMP + Phosphoenolpyruvate + Orthophosphate (R00199, EC 2.7.9.2). Catalysed by pyruvate, water dikinase: STMMW_13561.
  Pyruvate <=> Phosphoenolpyruvate. ATP + Pyruvate <=> ADP + Phosphoenolpyruvate (R00200, EC 2.7.1.40). Catalysed by pyruvate kinase: STMMW_13831, STMMW_18691.
  Pyruvate <=> Acetyl-CoA. Pyruvate + CoA + NAD+ <=> Acetyl-CoA + CO2 + NADH + H+ (R00209, EC 1.2.1.104). Catalysed by pyruvate dehydrogenase E1 component: STMMW_01581; dihydrolipoyl dehydrogenase: STMMW_01601; pyruvate dehydrogenase E2 component (dihydrolipoyllysine-residue acetyltransferase): STMMW_01591.
  Pyruvate <=> Acetyl-CoA. 2 Reduced ferredoxin + Acetyl-CoA + CO2 + 2 H+ <=> 2 Oxidized ferredoxin + Pyruvate + CoA (R01196, EC 1.2.7.1). Catalysed by pyruvate-ferredoxin/flavodoxin oxidoreductase: STMMW_16461.
  4-Coumarate <=> 4-Hydroxystyrene. 4-Coumarate <=> 4-Hydroxystyrene + CO2 (R02952, EC 4.1.1.102). Catalysed by flavin prenyltransferase: STMMW_23781, STMMW_28841.
  Sinapyl alcohol <=> Syringyl lignin (R03919, EC 1.11.1.21). Catalysed by catalase-peroxidase: STMMW_40721.
  L-Tyrosine <=> 3-(4-Hydroxyphenyl)pyruvate. L-Tyrosine + 2-Oxoglutarate <=> 3-(4-Hydroxyphenyl)pyruvate + L-Glutamate (R00734, EC 2.6.1.1, 2.6.1.57, 2.6.1.9). Catalysed by aspartate aminotransferase: STMMW_10091; histidinol-phosphate aminotransferase: STMMW_21041; aromatic-amino-acid transaminase: STMMW_41981.
  Coniferyl alcohol <=> Guaiacyl lignin (R02596, EC 1.11.1.21). Catalysed by catalase-peroxidase: STMMW_40721.
  4-Coumaryl alcohol <=> p-Hydroxyphenyl lignin (R04007, EC 1.11.1.21). Catalysed by catalase-peroxidase: STMMW_40721.
  Dimethylallyl diphosphate <=> tRNA containing 6-isopentenyladenosine. Dimethylallyl diphosphate + tRNA adenine <=> Diphosphate + tRNA containing 6-isopentenyladenosine (R01122, EC 2.5.1.75). Catalysed by tRNA dimethylallyltransferase: STMMW_43051.
  Dimethylallyl diphosphate <=> 1-Hydroxy-2-methyl-2-butenyl 4-diphosphate. Dimethylallyl diphosphate + 2 Oxidized ferredoxin + H2O <=> 1-Hydroxy-2-methyl-2-butenyl 4-diphosphate + 2 Reduced ferredoxin + 2 H+ (R08210, EC 1.17.7.4). Catalysed by 4-hydroxy-3-methylbut-2-en-1-yl diphosphate reductase: STMMW_00501.
  Menaquinone <=> Menaquinol. Menaquinone + H+ + NADH <=> Menaquinol + NAD+ (R02964, EC 1.6.5.2). Catalysed by NAD(P)H dehydrogenase (quinone): STMMW_11291; NAD(P)H dehydrogenase (quinone): STMMW_43451.
  Isochorismate <=> (2S,3S)-2,3-Dihydro-2,3-dihydroxybenzoate. Isochorismate + H2O <=> (2S,3S)-2,3-Dihydro-2,3-dihydroxybenzoate + Pyruvate (R03037, EC 3.3.2.1). Catalysed by bifunctional isochorismate lyase / aryl carrier protein: STMMW_06621.
  (2S,3S)-2,3-Dihydro-2,3-dihydroxybenzoate <=> 2,3-Dihydroxybenzoate. (2S,3S)-2,3-Dihydro-2,3-dihydroxybenzoate + NAD+ <=> 2,3-Dihydroxybenzoate + NADH + H+ (R01505, EC 1.3.1.28). Catalysed by 2,3-dihydro-2,3-dihydroxybenzoate dehydrogenase: STMMW_06631.
  2,3-Dihydroxybenzoate <=> Enterochelin. 6 ATP + 3 2,3-Dihydroxybenzoate + 3 L-Serine <=> Enterochelin + 6 AMP + 6 Diphosphate (R07644, EC 6.3.2.14). Catalysed by bifunctional isochorismate lyase / aryl carrier protein: STMMW_06621; enterobactin synthetase component D / holo-[acyl-carrier protein] synthase: STMMW_06491; 2,3-dihydroxybenzoate---[aryl-carrier protein] ligase: STMMW_06611; L-serine---[L-seryl-carrier protein] ligase: STMMW_06531.
  Phylloquinol <=> Phylloquinone. Phylloquinone + NADH + H+ <=> Phylloquinol + NAD+ (R03816, EC 1.6.5.2). Catalysed by NAD(P)H dehydrogenase (quinone): STMMW_11291; NAD(P)H dehydrogenase (quinone): STMMW_43451.
  L-Valine <=> 3-Methyl-2-oxobutanoic acid. L-Valine + Pyruvate <=> 3-Methyl-2-oxobutanoic acid + L-Alanine (R01215, EC 2.6.1.66). Catalysed by valine--pyruvate aminotransferase: STMMW_36531; alanine-synthesizing transaminase: STMMW_23531.
  2-Oxoglutarate <=> Succinyl-CoA. 2-Oxoglutarate + CoA + NAD+ <=> Succinyl-CoA + CO2 + NADH + H+ (R08549, EC 1.2.1.105). Catalysed by 2-oxoglutarate dehydrogenase E1 component: STMMW_07931; dihydrolipoyl dehydrogenase: STMMW_01601; 2-oxoglutarate dehydrogenase E2 component (dihydrolipoamide succinyltransferase): STMMW_07941.
  L-Glutamate <=> 2-Oxoglutarate. 2 L-Glutamate + NADP+ <=> L-Glutamine + 2-Oxoglutarate + NADPH + H+ (R00114, EC 1.4.1.13). Catalysed by glutamate synthase (NADPH) large chain: STMMW_33291; glutamate synthase (NADPH) small chain: STMMW_33301.
  L-Glutamate <=> L-Glutamyl 5-phosphate. ATP + L-Glutamate <=> ADP + L-Glutamyl 5-phosphate (R00239, EC 2.7.2.11). Catalysed by glutamate 5-kinase: STMMW_03321.
  L-Glutamate <=> N-Acetyl-L-glutamate. Acetyl-CoA + L-Glutamate <=> CoA + N-Acetyl-L-glutamate (R00259, EC 2.3.1.1). Catalysed by amino-acid N-acetyltransferase: STMMW_29531.
  N-Acetyl-L-glutamate <=> N-Acetyl-L-glutamate 5-phosphate. ATP + N-Acetyl-L-glutamate <=> ADP + N-Acetyl-L-glutamate 5-phosphate (R02649, EC 2.7.2.8). Catalysed by acetylglutamate kinase: STMMW_40871.
  Uroporphyrinogen I <=> Coproporphyrinogen I. Uroporphyrinogen I <=> Coproporphyrinogen I + 4 CO2 (R04972, EC 4.1.1.37). Catalysed by uroporphyrinogen decarboxylase: STMMW_41201.
  Heme <=> Heme O. Heme + H2O + trans,trans-Farnesyl diphosphate <=> Heme O + Diphosphate (R07411, EC 2.5.1.141). Catalysed by heme o synthase: STMMW_05101.
  3-Phospho-D-glycerate <=> 3-Phospho-D-glyceroyl phosphate. ATP + 3-Phospho-D-glycerate <=> ADP + 3-Phospho-D-glyceroyl phosphate (R01512, EC 2.7.2.3). Catalysed by phosphoglycerate kinase: STMMW_30301.
  3-Phospho-D-glycerate <=> 3-Phosphonooxypyruvate. 3-Phospho-D-glycerate + NAD+ <=> 3-Phosphonooxypyruvate + NADH + H+ (R01513, EC 1.1.1.95). Catalysed by D-3-phosphoglycerate dehydrogenase / 2-oxoglutarate reductase: STMMW_30221.
  L-Serine <=> Pyruvate. L-Serine <=> Pyruvate + Ammonia (R00220, EC 4.3.1.17, 4.3.1.19). Catalysed by L-serine dehydratase: STMMW_18181, STMMW_22281, STMMW_29341, STMMW_32401; threonine dehydratase: STMMW_32441, STMMW_38801.
  L-Serine <=> O-Phospho-L-serine. O-Phospho-L-serine + H2O <=> L-Serine + Orthophosphate (R00582, EC 3.1.3.3). Catalysed by phosphoserine phosphatase: STMMW_45211.
  O-Phospho-L-serine <=> 3-Phosphonooxypyruvate. O-Phospho-L-serine + 2-Oxoglutarate <=> 3-Phosphonooxypyruvate + L-Glutamate (R04173, EC 2.6.1.52). Catalysed by phosphoserine aminotransferase: STMMW_09881.
  L-Cystathionine <=> L-Homocysteine. L-Cystathionine + H2O <=> L-Homocysteine + Ammonia + Pyruvate (R01286, EC 4.4.1.13). Catalysed by cysteine-S-conjugate beta-lyase: STMMW_31211; cysteine-S-conjugate beta-lyase: STMMW_15521.
  L-Homocysteine <=> L-Methionine. 5-Methyltetrahydrofolate + L-Homocysteine <=> Tetrahydrofolate + L-Methionine (R00946, EC 2.1.1.13). Catalysed by 5-methyltetrahydrofolate--homocysteine methyltransferase: STMMW_41371.
  2-(2'-Methylthio)ethylmalic acid <=> 3-(2'-Methylthio)ethylmalic acid (R08620, EC 4.2.1.170). Catalysed by 3-isopropylmalate/(R)-2-methylmalate dehydratase large subunit: STMMW_01171, STMMW_03991.
  2-Oxo-5-methylthiopentanoic acid <=> Homomethionine. 2-Oxo-5-methylthiopentanoic acid + L-Amino acid <=> Homomethionine + 2-Oxo acid (R08622, EC 2.6.1.-). Catalysed by branched-chain amino acid aminotransferase: STMMW_38781.
  L-Homocysteine <=> L-Methionine. 5-Methyltetrahydropteroyltri-L-glutamate + L-Homocysteine <=> Tetrahydropteroyltri-L-glutamate + L-Methionine (R04405, EC 2.1.1.14). Catalysed by 5-methyltetrahydropteroyltriglutamate--homocysteine methyltransferase: STMMW_39361.
  D-Glycerate <=> 2-Phospho-D-glycerate. D-Glycerate + ATP <=> 2-Phospho-D-glycerate + ADP (R08572, EC 2.7.1.165). Catalysed by glycerate 2-kinase: STMMW_05931, STMMW_29221, STMMW_32471.
  2-Phospho-D-glycerate <=> Phosphoenolpyruvate. 2-Phospho-D-glycerate <=> Phosphoenolpyruvate + H2O (R00658, EC 4.2.1.11). Catalysed by enolase 1/2/3: STMMW_29151.
  2-Phospho-D-glycerate <=> 3-Phospho-D-glycerate (R01518, EC 5.4.2.11, 5.4.2.12). Catalysed by 2,3-bisphosphoglycerate-dependent phosphoglycerate mutase: STMMW_08241; 2,3-bisphosphoglycerate-independent phosphoglycerate mutase: STMMW_36921; 2,3-bisphosphoglycerate-dependent phosphoglycerate mutase: STMMW_45281.
  Ammonia <=> Carbamoyl phosphate. ATP + Ammonia + HCO3- <=> ADP + Carbamoyl phosphate + H2O (R00150, EC 2.7.2.2). Catalysed by carbamate kinase: STMMW_06001, STMMW_44111.
  Ammonia <=> L-Glutamine. L-Glutamine + H2O <=> L-Glutamate + Ammonia (R00256, EC 3.5.1.2, 6.3.5.5). Catalysed by glutaminase: STMMW_15251; carbamoyl-phosphate synthase large subunit: STMMW_00691; carbamoyl-phosphate synthase small subunit: STMMW_00681.
  L-Proline <=> (S)-1-Pyrroline-5-carboxylate. L-Proline + NAD+ <=> (S)-1-Pyrroline-5-carboxylate + NADH + H+ (R01248, EC 1.5.1.2). Catalysed by pyrroline-5-carboxylate reductase: STMMW_04561.
  L-Proline <=> (S)-1-Pyrroline-5-carboxylate. L-Proline + NADP+ <=> (S)-1-Pyrroline-5-carboxylate + NADPH + H+ (R01251, EC 1.5.1.2). Catalysed by pyrroline-5-carboxylate reductase: STMMW_04561.
  L-Proline <=> (S)-1-Pyrroline-5-carboxylate. L-Proline + Quinone <=> (S)-1-Pyrroline-5-carboxylate + Hydroquinone (R01253, EC 1.5.5.2). Catalysed by RHH-type transcriptional regulator, proline utilization regulon repressor / proline dehydrogenase / delta 1-pyrroline-5-carboxylate dehydrogenase: STMMW_11331.
  ATP + Glycerol <=> ADP + sn-Glycerol 3-phosphate (R00847, EC 2.7.1.30). Catalysed by glycerol kinase: STMMW_40511.
  Links Glycerol and Glycerone. Glycerol + NAD+ <=> Glycerone + NADH + H+ (R01034, EC 1.1.1.6). Catalysed by glycerol dehydrogenase: STMMW_35181, STMMW_40741.
  Phosphatidate <=> CDP-diacylglycerol. CDP-diacylglycerol + H2O <=> CMP + Phosphatidate (R01797, EC 3.6.1.26). Catalysed by CDP-diacylglycerol pyrophosphatase: STMMW_40291.
  CDP-diacylglycerol <=> Phosphatidylserine. CDP-diacylglycerol + L-Serine <=> CMP + Phosphatidylserine (R01800, EC 2.7.8.8). Catalysed by CDP-diacylglycerol---serine O-phosphatidyltransferase: STMMW_26721.
  Phosphatidylserine <=> Phosphatidylethanolamine. Phosphatidylserine <=> Phosphatidylethanolamine + CO2 (R02055, EC 4.1.1.65). Catalysed by phosphatidylserine decarboxylase: STMMW_42961.
  Phosphatidate <=> CDP-diacylglycerol. CTP + Phosphatidate <=> Diphosphate + CDP-diacylglycerol (R01799, EC 2.7.7.41). Catalysed by phosphatidate cytidylyltransferase: STMMW_02281.
  Phosphatidate <=> 1-Acyl-sn-glycerol 3-phosphate. Phosphatidate + CoA <=> 1-Acyl-sn-glycerol 3-phosphate + Acyl-CoA (R02241, EC 2.3.1.51). Catalysed by 1-acyl-sn-glycerol-3-phosphate acyltransferase: STMMW_31331.
  1,2-Diacyl-sn-glycerol <=> Phosphatidate. ATP + 1,2-Diacyl-sn-glycerol <=> ADP + Phosphatidate (R02240, EC 2.7.1.107). Catalysed by diacylglycerol kinase (ATP): STMMW_41861.
  Phosphatidylcholine <=> (9Z,12Z,15Z)-Octadecatrienoic acid. Phosphatidylcholine + H2O <=> 1-Acyl-sn-glycero-3-phosphocholine + (9Z,12Z,15Z)-Octadecatrienoic acid (R07859, EC 3.1.1.4). Catalysed by phospholipase A1/A2: STMMW_39281.
